Taurine and hypotaurine metabolism in Escherichia coli KTE176
Subsystem of AGORA2 Escherichia coli KTE176, a genome-scale metabolic model of Escherichia coli KTE176, version 2.01. It holds 3 reactions and 7 genes.

1. 3-Sulfoalanine Carboxy-Lyase, EC 4.1.1.15, 4.1.1.29
   L-cysteate(1-) + H+ -> CO2 + Taurine  (cytosol)
   Genes: WP_000978670.1 or WP_001295380.1

2. L-arginine:taurine amidinotransferase
   L-arginine + Taurine <-> Ornithine + Taurocyamine  (cytosol)
   Genes: WKS_RS03190 or WKS_RS22980 or WKS_RS19210 or WKS_RS11270

3. Hypotaurine:NAD+ Oxidoreductase
   H2O + Hypotaurine + NAD+ <-> H+ + NADH + Taurine  (cytosol)
   Genes: WP_000160799.1

Genes: WP_000978670.1, WP_001295380.1, WKS_RS03190, WKS_RS22980, WKS_RS19210, WKS_RS11270, WP_000160799.1